Lipoic acid metabolism in Homo sapiens
Subsystem of blankName (QuantitativeBiology/ai-hackathon-humangem), a genome-scale metabolic model of Homo sapiens. It holds 4 reactions and 3 genes.

1. MAR06397, EC 1.8.1.4
   H+ + lipoic acid + NADH ⇌ dihydrolipoate + NAD+  (cytosol)
   Genes: DLD

2. octanoyl-[acp]:protein N6-octanoyltransferase, EC 2.3.1.181
   apoA1 + octanoyl-[ACP] → [ACP] + [protein]-N6-(octanoyl)lysine  (cytosol)
   Genes: LIPT2

3. [protein]-N6-(octanoyl)-L-lysine:an [Fe-S] cluster scaffold protein carrying a [4Fe-4S]2+ cluster sulfurtransferase, EC 2.8.1.8
   [protein]-N6-(octanoyl)lysine + 5 H+ + 7 NADPH + 2 PAPS + 2 SAM → [protein]-N6-(lipoyl)lysine + 2 5-deoxyadenosine + 6 H2O + 2 methionine + 7 NADP+ + 2 PAP  (cytosol)
   Genes: LIAS

4. protein N6-(dihydrolipoyl)lysine:NAD+ oxidoreductase, EC 1.8.1.4
   [protein]-N6-(lipoyl)lysine + H+ + NADH ⇌ [protein]-N6-(dihydrolipoyl)lysine + NAD+  (cytosol)
   Genes: DLD

Genes: DLD, LIPT2, LIAS